reduced_model_S26 (LewisLabUCSD/iCHO3K): FATTY ACID METABOLISM (part 5 of 9)
Organism: an organism or community that the file does not name
1426 reactions and 129 genes.

647. Hydrolysis of Fatty Acyl Coenzyme A (14:1)
   h2o + tetradecenoyl coenzyme a (n-c14:1) -> proton + coenzyme a + 9e-tetradecenoic acid (n-c14:1)  (cytosol)
   Genes: LOC100761464

648. Long-Chain-Fatty-Acid Coenzyme A Ligase
   atp c10h12n5o13p3 + coenzyme a + 9e-tetradecenoic acid (n-c14:1) <-> amp c10h12n5o7p + diphosphate + 9e-tetradecenoyl coenzyme a  (cytosol)
   Genes: Acsl4 or Acsbg1 or Acsl3 or Acsbg2 or Slc27a2 or Acsl1 or Acsl6 or Acsl5

649. Palmitoyl Coenzyme A Hydrolase
   h2o + 9e-tetradecenoyl coenzyme a -> proton + coenzyme a + 9e-tetradecenoic acid (n-c14:1)  (cytosol)
   Genes: LOC100753222 or LOC100753824 or Acot7 or Baat or LOC100756541 or Them5 or Them4 or LOC100772859 or LOC100773433 or LOC118238884

650. Fatty-Acyl Coenzyme A Synthase (N-C16:0CoA), EC 2.3.1.86
   3 proton + 2 nicotinamide adenine dinucleotide phosphate - reduced + malonyl coa c24h33n7o19p3s + tetradecanoyl-coa (n-c14:0coa) -> h2o + co2 + 2 nicotinamide adenine dinucleotide phosphate + coenzyme a + palmitoyl-coa (n-c16:0coa)  (cytosol)
   Genes: Fasn or ((Fasn and LOC100763438) and Elovl5 and Elovl2)

651. acyl-CoA thioesterase (C16:0)
   h2o + palmitoyl-coa (n-c16:0coa) -> proton + coenzyme a + hexadecanoate (n-c16:0)  (cytosol)
   Genes: Acot7 or Acot11 or Acot13 or Acot12 or Them4

652. C160 fatty acid activation
   atp c10h12n5o13p3 + coenzyme a + hexadecanoate (n-c16:0) -> amp c10h12n5o7p + diphosphate + palmitoyl-coa (n-c16:0coa)  (cytosol)
   Genes: Acsl1 or Acsl3 or Acsbg1 or Acsl4 or Acsl6 or LOC100772169 or Acsbg2 or Acsl5 or LOC100773414 or Slc27a3

653. Fatty-Acyl Coenzyme A Synthase (N-C18:0CoA), EC 2.3.1.86
   3 proton + 2 nicotinamide adenine dinucleotide phosphate - reduced + palmitoyl-coa (n-c16:0coa) + malonyl coa c24h33n7o19p3s -> h2o + co2 + 2 nicotinamide adenine dinucleotide phosphate + coenzyme a + stearoyl-coa (n-c18:0coa)  (cytosol)
   Genes: Fasn or ((Fasn and LOC100763438) and Elovl5 and Elovl2)

654. GapFill-R07758
   proton + palmitoyl-coa (n-c16:0coa) + malonyl coa c24h33n7o19p3s <-> co2 + coenzyme a + 3-oxooctadecanoyl-coa(4-)  (cytosol)
   Genes: LOC100763438 or Elovl1 or Elovl7

655. Very-Long-Chain 3-Oxoacyl Coenzyme A Synthase
   proton + palmitoyl-coa (n-c16:0coa) + malonyl coa c24h33n7o19p3s -> co2 + coenzyme a + 3-oxooctadecanoyl-coa(4-)  (cytosol)
   Genes: Elovl5 or Elovl1 or Elovl4 or Elovl3 or Elovl7 or LOC100763438 or Elovl2

656. Stearoyl Coenzyme A 9-Desaturase
   proton + o2 + nicotinamide adenine dinucleotide phosphate - reduced + palmitoyl-coa (n-c16:0coa) -> 2 h2o + nicotinamide adenine dinucleotide phosphate + 7z-hexadecenoyl coenzyme a  (cytosol)
   Genes: LOC100750890 or Scd5

657. Long-Chain-Fatty-Acid Coenzyme A Ligase
   atp c10h12n5o13p3 + coenzyme a + 7z-hexadecenoic acid <-> amp c10h12n5o7p + diphosphate + 7z-hexadecenoyl coenzyme a  (cytosol)
   Genes: Acsl4 or Acsbg1 or Acsl3 or Acsbg2 or Slc27a2 or Acsl1 or Acsl6 or Acsl5

658. Palmitoyl Coenzyme A Hydrolase
   h2o + 7z-hexadecenoyl coenzyme a -> proton + coenzyme a + 7z-hexadecenoic acid  (cytosol)
   Genes: LOC100753222 or LOC100753824 or Acot7 or Baat or LOC100756541 or Them5 or Them4 or LOC100772859 or LOC100773433 or LOC118238884

659. acyl-CoA thioesterase (C14:0)
   h2o + tetradecanoyl-coa (n-c14:0coa) -> proton + coenzyme a + tetradecanoate (n-c14:0)  (cytosol)
   Genes: Acot7 or Acot11 or Acot13 or LOC100773433

660. fatty-acid--CoA ligase (tetradecanoate)
   atp c10h12n5o13p3 + coenzyme a + tetradecanoate (n-c14:0) -> amp c10h12n5o7p + diphosphate + tetradecanoyl-coa (n-c14:0coa)  (cytosol)
   Genes: Acsl3

661. Stearoyl Coenzyme A 9-Desaturase
   proton + o2 + nicotinamide adenine dinucleotide phosphate - reduced + tetradecanoyl-coa (n-c14:0coa) -> 2 h2o + nicotinamide adenine dinucleotide phosphate + cis-7-tetradecenoyl-CoA  (cytosol)
   Genes: LOC100750890 or Scd5

662. Long-Chain-Fatty-Acid Coenzyme A Ligase
   atp c10h12n5o13p3 + coenzyme a + 7z-tetradecenoic acid <-> amp c10h12n5o7p + diphosphate + cis-7-tetradecenoyl-CoA  (cytosol)
   Genes: Acsl4 or Acsbg1 or Acsl3 or Acsbg2 or Slc27a2 or Acsl1 or Acsl6 or Acsl5

663. Palmitoyl Coenzyme A Hydrolase
   h2o + cis-7-tetradecenoyl-CoA -> proton + coenzyme a + 7z-tetradecenoic acid  (cytosol)
   Genes: LOC100763447 or LOC100753824 or Acot7 or Baat or LOC100756541 or Them5 or Them4 or LOC100772859 or LOC100773433 or LOC118238884

664. Stearoyl Coenzyme A 9-Desaturase
   proton + o2 + nicotinamide adenine dinucleotide phosphate - reduced + tetradecanoyl-coa (n-c14:0coa) -> 2 h2o + nicotinamide adenine dinucleotide phosphate + (5Z)-tetradecenoyl-CoA(4-)  (cytosol)
   Genes: LOC100750890 or Scd5

665. Long-Chain-Fatty-Acid Coenzyme A Ligase
   atp c10h12n5o13p3 + coenzyme a + 5z-tetradecenoic acid <-> amp c10h12n5o7p + diphosphate + (5Z)-tetradecenoyl-CoA(4-)  (cytosol)
   Genes: Acsl4 or Acsbg1 or Acsl3 or Acsbg2 or Slc27a2 or Acsl1 or Acsl6 or Acsl5

666. Palmitoyl Coenzyme A Hydrolase
   h2o + (5Z)-tetradecenoyl-CoA(4-) -> proton + coenzyme a + 5z-tetradecenoic acid  (cytosol)
   Genes: LOC100753222 or LOC100753824 or Acot7 or Baat or LOC100756541 or Them5 or Them4 or LOC100772859 or LOC100773433 or LOC118238884

667. Long-Chain-Fatty-Acid Coenzyme A Ligase
   atp c10h12n5o13p3 + coenzyme a + tridecanoic acid <-> amp c10h12n5o7p + diphosphate + tridecanoyl coenzyme a  (cytosol)
   Genes: Acsl4 or Acsbg1 or Acsl3 or Acsbg2 or Slc27a2 or Acsl1 or Acsl6 or Acsl5

668. Palmitoyl Coenzyme A Hydrolase
   h2o + tridecanoyl coenzyme a -> proton + coenzyme a + tridecanoic acid  (cytosol)
   Genes: LOC100753222 or LOC100753824 or Acot7 or Baat or LOC100756541 or Them5 or Them4 or LOC100772859 or LOC100773433 or LOC118238884

669. Fatty-Acyl Coenzyme A Synthase (N-C14:0CoA), EC 2.3.1.86
   3 proton + 2 nicotinamide adenine dinucleotide phosphate - reduced + malonyl coa c24h33n7o19p3s + dodecanoyl-coa (n-c12:0coa) -> h2o + co2 + 2 nicotinamide adenine dinucleotide phosphate + coenzyme a + tetradecanoyl-coa (n-c14:0coa)  (cytosol)
   Genes: Fasn or ((Fasn and LOC100763438) and Elovl5 and Elovl2)

670. acyl-CoA thioesterase (C12:0)
   h2o + dodecanoyl-coa (n-c12:0coa) -> proton + coenzyme a + dodecanoate (n-c12:0)  (cytosol)
   Genes: Acot7 or Acot11 or Acot13 or LOC100773433

671. fatty-acid biosynthesis (n-C14:0ACP)
   3 proton + 2 nicotinamide adenine dinucleotide phosphate - reduced + dodecanoyl-acp (n-c12:0acp) + malonyl coa c24h33n7o19p3s -> h2o + co2 + 2 nicotinamide adenine dinucleotide phosphate + coenzyme a + myristoyl-acp (n-c14:0acp)  (cytosol)
   Genes: Fasn

672. fatty-acyl-ACP hydrolase
   h2o + myristoyl-acp (n-c14:0acp) -> proton + tetradecanoate (n-c14:0) + acyl carrier protein  (cytosol)
   Genes: Fasn or Olah

673. fatty-acid biosynthesis (n-C16:0ACP)
   3 proton + 2 nicotinamide adenine dinucleotide phosphate - reduced + myristoyl-acp (n-c14:0acp) + malonyl coa c24h33n7o19p3s -> h2o + co2 + 2 nicotinamide adenine dinucleotide phosphate + coenzyme a + palmitoyl-acp (n-c16:0acp)  (cytosol)
   Genes: Fasn

674. fatty-acyl-ACP hydrolase
   h2o + palmitoyl-acp (n-c16:0acp) -> proton + hexadecanoate (n-c16:0) + acyl carrier protein  (cytosol)
   Genes: Fasn or Olah

675. fatty-acid biosynthesis (n-C18:0ACP)
   3 proton + 2 nicotinamide adenine dinucleotide phosphate - reduced + palmitoyl-acp (n-c16:0acp) + malonyl coa c24h33n7o19p3s -> h2o + co2 + 2 nicotinamide adenine dinucleotide phosphate + coenzyme a + octadecanoyl-acp (n-c18:0acp)  (cytosol)
   Genes: Fasn

676. Oleoyl-Acp Hydrolase
   h2o + octadecanoyl-acp (n-c18:0acp) -> proton + octadecanoate (n-c18:0) + acyl carrier protein  (cytosol)
   Genes: Fasn

677. Hexadecanoyl-[Acyl-Carrier Protein:Malonyl Coenzyme A C-Acyltransferase (Decarboxylating, Oxoacyl- And Enoyl-Reducing And Thioester-Hydrolysing) Fatty Acid Biosynthesis
   nicotinamide adenine dinucleotide phosphate + palmitoyl-acp (n-c16:0acp) -> proton + nicotinamide adenine dinucleotide phosphate - reduced + trans-hexadec-2-enoyl-[acyl-carrier protein]  (cytosol)
   Genes: Fasn

678. 3-Oxoacyl-Acp Synthase, Mitochondrial Polyunsaturated Fatty Acid Biosynthesis
   proton + malonyl-[acyl-carrier protein] + palmitoyl-acp (n-c16:0acp) -> co2 + acyl carrier protein + 3-oxooctadecanoyl-[acyl-carrier protein]  (cytosol)
   Genes: Fasn

679. Fatty Acid Synthase Polyunsaturated Fatty Acid Biosynthesis
   proton + nicotinamide adenine dinucleotide phosphate - reduced + 3-oxooctadecanoyl-[acyl-carrier protein] -> nicotinamide adenine dinucleotide phosphate + (r)-3-hydroxyoctadecanoyl-[acyl-carrier protein]  (cytosol)
   Genes: Fasn

680. 3-hydroxyacyl-[acyl-carrier-protein] dehydratase
   (r)-3-hydroxyoctadecanoyl-[acyl-carrier protein] -> h2o + trans-octadec-2-enoyl-[acyl-carrier protein]  (cytosol)
   Genes: Fasn

681. Fatty Acid Synthase Polyunsaturated Fatty Acid Biosynthesis
   proton + nicotinamide adenine dinucleotide phosphate - reduced + trans-octadec-2-enoyl-[acyl-carrier protein] -> nicotinamide adenine dinucleotide phosphate + octadecanoyl-acp (n-c18:0acp)  (cytosol)
   Genes: Fasn

682. Tetradecanoyl-[Acyl-Carrier Protein]:Malonyl Coenzyme A C-Acyltransferase (Decarboxylating, Oxoacyl- And Enoyl-Reducing And Thioester-Hydrolysing) Fatty Acid Biosynthesis
   nicotinamide adenine dinucleotide phosphate + myristoyl-acp (n-c14:0acp) -> proton + nicotinamide adenine dinucleotide phosphate - reduced + trans-tetradec-2-enoyl-[acyl-carrier protein]  (cytosol)
   Genes: Fasn

683. Dodecanoyl-[Acyl-Carrier Protein]: Malonyl Coenzyme A C-Acyltransferase (Decarboxylating, Oxoacyl- And Enoyl-Reducing And Thioester-Hydrolysing) Fatty Acid Biosynthesis
   nicotinamide adenine dinucleotide phosphate + dodecanoyl-acp (n-c12:0acp) -> proton + nicotinamide adenine dinucleotide phosphate - reduced + trans-dodec-2-enoyl-[acyl-carrier protein]  (cytosol)
   Genes: Fasn

684. Decanoyl-[Acyl-Carrier Protein]:Malonyl Coenzyme A C-Acyltransferase (Decarboxylating, Oxoacyl- And Enoyl-Reducing And Thioester-Hydrolysing) Fatty Acid Biosynthesis
   nicotinamide adenine dinucleotide phosphate + decanoyl-acp -> proton + nicotinamide adenine dinucleotide phosphate - reduced + trans-dec-2-enoyl-[acyl-carrier protein]  (cytosol)
   Genes: Fasn

685. (3R)-3-Hydroxydecanoyl-[Acyl-Carrier-Protein]:NADP+ Oxidoreductase Fatty Acid Biosynthesis
   nicotinamide adenine dinucleotide phosphate + (r)-3-hydroxydecanoyl-[acyl-carrier protein] -> proton + nicotinamide adenine dinucleotide phosphate - reduced + 3-oxodecanoyl-[acyl-carrier protein]  (cytosol)
   Genes: Fasn

686. 3-oxoacyl-[acyl-carrier-protein] synthase (n-C6:0), EC 2.3.1.86
   proton + malonyl-[acyl-carrier protein] + butyryl-acp (n-c4:0acp) -> co2 + acyl carrier protein + 3-oxohexanoyl-[acyl-carrier protein]  (cytosol)
   Genes: Fasn

687. 3-oxoacyl-[acyl-carrier-protein] reductase (n-C6:0), EC 1.1.1.100, 2.3.1.-, 2.3.1.85
   proton + nicotinamide adenine dinucleotide phosphate - reduced + 3-oxohexanoyl-[acyl-carrier protein] -> nicotinamide adenine dinucleotide phosphate + (r)-3-hydroxyhexanoyl-[acyl-carrier protein]  (cytosol)
   Genes: Fasn

688. (3R)-3-Hydroxybutanoyl-[Acyl-Carrier-Protein] Hydro-Lyase Fatty Acid Biosynthesis, EC 2.3.1.-, 2.3.1.85, 2.3.1.86
   (r)-3-hydroxyhexanoyl-[acyl-carrier protein] -> h2o + trans-hex-2-enoyl-[acyl-carrier protein]  (cytosol)
   Genes: Fasn

689. enoyl-[acyl-carrier-protein] reductase (NADPH) (n-C6:0), EC 2.3.1.86
   proton + nicotinamide adenine dinucleotide phosphate - reduced + trans-hex-2-enoyl-[acyl-carrier protein] -> nicotinamide adenine dinucleotide phosphate + hexanoyl-acp (n-c6:0acp)  (cytosol)
   Genes: Fasn

690. 3-oxoacyl-[acyl-carrier-protein] synthase (n-C8:0), EC 2.3.1.86
   proton + malonyl-[acyl-carrier protein] + hexanoyl-acp (n-c6:0acp) -> co2 + acyl carrier protein + 3-oxooctanoyl-[acyl-carrier protein]  (cytosol)
   Genes: Fasn

691. 3-oxoacyl-[acyl-carrier-protein] reductase (n-C8:0), EC 1.1.1.100, 2.3.1.-, 2.3.1.85
   proton + nicotinamide adenine dinucleotide phosphate - reduced + 3-oxooctanoyl-[acyl-carrier protein] -> nicotinamide adenine dinucleotide phosphate + (r)-3-hydroxyoctanoyl-[acyl-carrier protein]  (cytosol)
   Genes: Fasn

692. 3-hydroxyacyl-[acyl-carrier-protein] dehydratase (n-C8:0), EC 2.3.1.-, 2.3.1.85, 2.3.1.86
   (r)-3-hydroxyoctanoyl-[acyl-carrier protein] -> h2o + trans-Oct-2-enoyl-[acyl-carrier protein]  (cytosol)
   Genes: Fasn

693. enoyl-[acyl-carrier-protein] reductase (NADPH) (n-C8:0), EC 2.3.1.86
   proton + nicotinamide adenine dinucleotide phosphate - reduced + trans-Oct-2-enoyl-[acyl-carrier protein] -> nicotinamide adenine dinucleotide phosphate + octanoyl-acp  (cytosol)
   Genes: Fasn

694. Octanoyl-[Acyl-Carrier Protein]:Malonyl Coenzyme A C-Acyltransferase (Decarboxylating, Oxoacyl- And Enoyl-Reducing And Thioester-Hydrolysing) Fatty Acid Biosynthesis
   nicotinamide adenine dinucleotide phosphate + octanoyl-acp -> proton + nicotinamide adenine dinucleotide phosphate - reduced + trans-Oct-2-enoyl-[acyl-carrier protein]  (cytosol)
   Genes: Fasn

695. Octanoyl-[Acyl-Carrier Protein]:Malonyl-[Acyl-Carrier-Protein] C-Acyltransferase (Decarboxylating) Fatty Acid Biosynthesis
   proton + malonyl-[acyl-carrier protein] + octanoyl-acp -> co2 + acyl carrier protein + 3-oxodecanoyl-[acyl-carrier protein]  (cytosol)
   Genes: Fasn

696. (3R)-3-Hydroxyoctanoyl-[Acyl-Carrier-Protein]:NADP+ Oxidoreductase Fatty Acid Biosynthesis
   nicotinamide adenine dinucleotide phosphate + (r)-3-hydroxyoctanoyl-[acyl-carrier protein] -> proton + nicotinamide adenine dinucleotide phosphate - reduced + 3-oxooctanoyl-[acyl-carrier protein]  (cytosol)
   Genes: Fasn

697. (3R)-3-Hydroxybutanoyl-[Acyl-Carrier-Protein] Hydro-Lyase
   (r)-3-hydroxyoctanoyl-[acyl-carrier protein] -> h2o + trans-Oct-2-enoyl-[acyl-carrier protein]  (cytosol)
   Genes: Fasn

698. Hexanoyl-[Acyl-Carrier Protein]:Oxoacyl- And Enoyl-Reducing And Thioester-Hydrolysing) Fatty Acid Biosynthesis
   nicotinamide adenine dinucleotide phosphate + hexanoyl-acp (n-c6:0acp) -> proton + nicotinamide adenine dinucleotide phosphate - reduced + trans-hex-2-enoyl-[acyl-carrier protein]  (cytosol)
   Genes: Fasn

699. (3R)-3-Hydroxyhexanoyl-[Acyl-Carrier-Protein]:NADP+ Oxidoreductase Fatty Acid Biosynthesis
   nicotinamide adenine dinucleotide phosphate + (r)-3-hydroxyhexanoyl-[acyl-carrier protein] -> proton + nicotinamide adenine dinucleotide phosphate - reduced + 3-oxohexanoyl-[acyl-carrier protein]  (cytosol)
   Genes: Fasn

700. Fatty-Acid Synthase
   proton + malonyl-[acyl-carrier protein] + pentanoyl-acp -> co2 + acyl carrier protein + 3-oxoheptanoyl-acp  (cytosol)
   Genes: Fasn

701. Fatty-Acid Synthase
   proton + nicotinamide adenine dinucleotide phosphate - reduced + 3-oxoheptanoyl-acp -> nicotinamide adenine dinucleotide phosphate + 3-hydroxyheptanoyl-acp  (cytosol)
   Genes: Fasn

702. Fatty-Acid Synthase
   3-hydroxyheptanoyl-acp -> h2o + (2e)-heptenoyl-acp  (cytosol)
   Genes: Fasn

703. Fatty-Acid Synthase
   proton + nicotinamide adenine dinucleotide phosphate - reduced + (2e)-heptenoyl-acp -> nicotinamide adenine dinucleotide phosphate + heptanoyl-acp  (cytosol)
   Genes: Fasn

704. Fatty-Acid Synthase
   proton + malonyl-[acyl-carrier protein] + heptanoyl-acp -> co2 + acyl carrier protein + 3-oxononanoyl-acp  (cytosol)
   Genes: Fasn

705. Fatty-Acid Synthase
   proton + nicotinamide adenine dinucleotide phosphate - reduced + 3-oxononanoyl-acp -> nicotinamide adenine dinucleotide phosphate + 3-hydroxynonanoyl-acp  (cytosol)
   Genes: Fasn

706. Fatty-Acid Synthase
   3-hydroxynonanoyl-acp -> h2o + (2e)-nonenoyl-acp  (cytosol)
   Genes: Fasn

707. Fatty-Acid Synthase
   proton + nicotinamide adenine dinucleotide phosphate - reduced + (2e)-nonenoyl-acp -> nicotinamide adenine dinucleotide phosphate + nonanoyl-acp  (cytosol)
   Genes: Fasn

708. Fatty-Acid Synthase
   proton + malonyl-[acyl-carrier protein] + nonanoyl-acp -> co2 + acyl carrier protein + 3-oxoundecanoyl-acp  (cytosol)
   Genes: Fasn

709. Fatty-Acid Synthase
   proton + nicotinamide adenine dinucleotide phosphate - reduced + 3-oxoundecanoyl-acp -> nicotinamide adenine dinucleotide phosphate + 3-hydroxyundecanoyl-acp  (cytosol)
   Genes: Fasn

710. Fatty-Acid Synthase
   3-hydroxyundecanoyl-acp -> h2o + (2e)-undecenoyl-acp  (cytosol)
   Genes: Fasn

711. Fatty-Acid Synthase
   proton + nicotinamide adenine dinucleotide phosphate - reduced + (2e)-undecenoyl-acp -> nicotinamide adenine dinucleotide phosphate + undecanoyl-acp  (cytosol)
   Genes: Fasn

712. Fatty-Acid Synthase
   proton + malonyl-[acyl-carrier protein] + undecanoyl-acp -> co2 + acyl carrier protein + 3-oxotridecanoyl-acp  (cytosol)
   Genes: Fasn

713. Fatty-Acid Synthase
   proton + nicotinamide adenine dinucleotide phosphate - reduced + 3-oxotridecanoyl-acp -> nicotinamide adenine dinucleotide phosphate + 3-hydroxytridecanoyl-acp  (cytosol)
   Genes: Fasn

714. Fatty-Acid Synthase
   3-hydroxytridecanoyl-acp -> h2o + (2e)-tridecenoyl-acp  (cytosol)
   Genes: Fasn

715. Fatty-Acid Synthase
   proton + nicotinamide adenine dinucleotide phosphate - reduced + (2e)-tridecenoyl-acp -> nicotinamide adenine dinucleotide phosphate + tridecanoyl-acp  (cytosol)
   Genes: Fasn

716. Oleoyl-[Acyl-Carrier-Protein] Hydrolase
   h2o + tridecanoyl-acp -> tridecanoic acid + acyl carrier protein  (cytosol)
   Genes: Olah or Fasn

717. Fatty-Acid Synthase
   proton + malonyl-[acyl-carrier protein] + tridecanoyl-acp -> co2 + acyl carrier protein + 3-oxopentadecanoyl-acp  (cytosol)
   Genes: Fasn

718. Fatty-Acid Synthase
   proton + nicotinamide adenine dinucleotide phosphate - reduced + 3-oxopentadecanoyl-acp -> nicotinamide adenine dinucleotide phosphate + 3-hydroxypentadecanoyl-acp  (cytosol)
   Genes: Fasn

719. Fatty-Acid Synthase
   3-hydroxypentadecanoyl-acp -> h2o + (2e)-pentadecenoyl-acp  (cytosol)
   Genes: Fasn

720. Fatty-Acid Synthase
   proton + nicotinamide adenine dinucleotide phosphate - reduced + (2e)-pentadecenoyl-acp -> nicotinamide adenine dinucleotide phosphate + pentadecanoyl-acp  (cytosol)
   Genes: Fasn

721. Oleoyl-[Acyl-Carrier-Protein] Hydrolase
   h2o + pentadecanoyl-acp -> pentadecanoate c150 c15h29o2 + acyl carrier protein  (cytosol)
   Genes: Olah or Fasn

722. fatty-acid--CoA ligase
   atp c10h12n5o13p3 + coenzyme a + pentadecanoate c150 c15h29o2 -> amp c10h12n5o7p + diphosphate + pentadecanoyl coenzyme a  (cytosol)
   Genes: Acsl3

723. Palmitoyl Coenzyme A Hydrolase
   h2o + pentadecanoyl coenzyme a -> proton + coenzyme a + pentadecanoate c150 c15h29o2  (cytosol)
   Genes: LOC100753222 or LOC100753824 or Acot7 or Baat or LOC100756541 or Them5 or Them4 or LOC100772859 or LOC100773433 or LOC118238884

724. Fatty-Acid Synthase
   proton + malonyl-[acyl-carrier protein] + pentadecanoyl-acp -> co2 + acyl carrier protein + 3-oxoheptadecanoyl-acp  (cytosol)
   Genes: Fasn

725. Fatty-Acid Synthase
   proton + nicotinamide adenine dinucleotide phosphate - reduced + 3-oxoheptadecanoyl-acp -> nicotinamide adenine dinucleotide phosphate + 3-hydroxyheptadecanoyl-acp  (cytosol)
   Genes: Fasn

726. Fatty-Acid Synthase
   3-hydroxyheptadecanoyl-acp -> h2o + (2e)-heptadecenoyl-acp  (cytosol)
   Genes: Fasn

727. Fatty-Acid Synthase
   proton + nicotinamide adenine dinucleotide phosphate - reduced + (2e)-heptadecenoyl-acp -> nicotinamide adenine dinucleotide phosphate + heptadecanoyl-acp  (cytosol)
   Genes: Fasn

728. Oleoyl-[Acyl-Carrier-Protein] Hydrolase
   h2o + heptadecanoyl-acp -> heptadecanoate c170 c17h33o2 + acyl carrier protein  (cytosol)
   Genes: Olah or Fasn

729. fatty-acid--CoA ligase
   atp c10h12n5o13p3 + coenzyme a + heptadecanoate c170 c17h33o2 -> amp c10h12n5o7p + diphosphate + heptadecanoyl coa  (cytosol)
   Genes: Acsl1 or Acsl3 or Acsbg1 or Acsl4 or Acsl6 or LOC100772169 or Acsbg2 or Acsl5 or LOC100773414 or Slc27a3

730. Palmitoyl Coenzyme A Hydrolase
   h2o + heptadecanoyl coa -> proton + coenzyme a + heptadecanoate c170 c17h33o2  (cytosol)
   Genes: LOC100753222 or LOC100753824 or Acot7 or Baat or LOC100756541 or Them5 or Them4 or LOC100772859 or LOC100773433 or LOC118238884

731. Very-Long-Chain 3-Oxoacyl Coenzyme A Synthase
   proton + malonyl coa c24h33n7o19p3s + heptadecanoyl coa -> co2 + coenzyme a + 3-oxononadecanoyl coenzyme a  (cytosol)
   Genes: Elovl5 or Elovl1 or Elovl4 or Elovl3 or Elovl7 or LOC100763438 or Elovl2

732. Very-Long-Chain 3-Oxoacyl Coenzyme A Reductase
   proton + nicotinamide adenine dinucleotide phosphate - reduced + 3-oxononadecanoyl coenzyme a -> nicotinamide adenine dinucleotide phosphate + 3-hydroxynonadecanoyl coenzyme a  (cytosol)
   Genes: Hsd17b12

733. Very-Long-Chain (3R)-3-Hydroxyacyl Coenzyme A Dehydratase
   3-hydroxynonadecanoyl coenzyme a -> h2o + (2e)-nonadecenoyl coenzyme a  (cytosol)
   Genes: Hacd3 or Higd2a or Hacd1 or Hacd4 or Hacd2

734. Very-Long-Chain Enoyl Coenzyme A Reductase
   proton + nicotinamide adenine dinucleotide phosphate - reduced + (2e)-nonadecenoyl coenzyme a -> nicotinamide adenine dinucleotide phosphate + nonadecanoyl coenzyme a  (cytosol)
   Genes: Tecr or Tecrl

735. Fatty-Acid Synthase
   proton + nicotinamide adenine dinucleotide phosphate - reduced + 3-oxopentanoyl-acp -> nicotinamide adenine dinucleotide phosphate + 3-hydroxypentanoyl-acp  (cytosol)
   Genes: Fasn

736. Fatty-Acid Synthase
   3-hydroxypentanoyl-acp -> h2o + (2e)-pentenoyl-acp  (cytosol)
   Genes: Fasn

737. Fatty-Acid Synthase
   proton + nicotinamide adenine dinucleotide phosphate - reduced + (2e)-pentenoyl-acp -> nicotinamide adenine dinucleotide phosphate + pentanoyl-acp  (cytosol)
   Genes: Fasn

738. 3-oxoacyl-[acyl-carrier-protein] reductase (n-C4:0), EC 1.1.1.100
   proton + nicotinamide adenine dinucleotide phosphate - reduced + acetoacetyl-acp -> nicotinamide adenine dinucleotide phosphate + (r)-3-hydroxybutanoyl-[acyl-carrier protein]  (cytosol)
   Genes: Fasn

739. (3R)-3-Hydroxybutanoyl-[Acyl-Carrier-Protein] Hydro-Lyase Fatty Acid Biosynthesis, EC 4.2.1.58
   (r)-3-hydroxybutanoyl-[acyl-carrier protein] -> h2o + but-2-enoyl-[acyl-carrier protein]  (cytosol)
   Genes: Fasn

740. enoyl-[acyl-carrier-protein] reductase (NADPH) (n-C4:0), EC 2.3.1.86
   proton + nicotinamide adenine dinucleotide phosphate - reduced + but-2-enoyl-[acyl-carrier protein] -> nicotinamide adenine dinucleotide phosphate + butyryl-acp (n-c4:0acp)  (cytosol)
   Genes: Fasn

741. Butyryl-[Acyl-Carrier Protein]:Malonyl Coenzyme A C-Acyltransferase (Decarboxylating, Oxoacyl- And Enoyl-Reducing And Thioester-Hydrolysing) Fatty Acid Biosynthesis
   nicotinamide adenine dinucleotide phosphate + butyryl-acp (n-c4:0acp) -> proton + nicotinamide adenine dinucleotide phosphate - reduced + but-2-enoyl-[acyl-carrier protein]  (cytosol)
   Genes: Fasn

742. (3R)-3-Hydroxybutanoyl-[Acyl-Carrier Protein]:NADP+ Oxidoreductase Fatty Acid Biosynthesis
   nicotinamide adenine dinucleotide phosphate + (r)-3-hydroxybutanoyl-[acyl-carrier protein] -> proton + nicotinamide adenine dinucleotide phosphate - reduced + acetoacetyl-acp  (cytosol)
   Genes: Fasn

743. fatty acid biosynthesis (n-C8:0ACP), lumped reaction
   9 proton + 6 nicotinamide adenine dinucleotide phosphate - reduced + 3 malonyl coa c24h33n7o19p3s + acetyl-acp -> 3 h2o + 3 co2 + 6 nicotinamide adenine dinucleotide phosphate + 3 coenzyme a + octanoyl-acp  (cytosol)
   Genes: Fasn

744. (3R)-3-Hydroxypalmitoyl-[Acyl-Carrier-Protein]:NADP+ Oxidoreductase Fatty Acid Biosynthesis
   nicotinamide adenine dinucleotide phosphate + r-3-hydroxypalmitoyl-[acyl-carrier protein] -> proton + nicotinamide adenine dinucleotide phosphate - reduced + 3-oxohexadecanoyl-[acyl-carrier protein]  (cytosol)
   Genes: Fasn

745. (3R)-3-Hydroxytetradecanoyl-[Acyl-Carrier-Protein]:NADP+ Oxidoreductase Fatty Acid Biosynthesis
   nicotinamide adenine dinucleotide phosphate + (r)-3-hydroxytetradecanoyl-[acyl-carrier protein] -> proton + nicotinamide adenine dinucleotide phosphate - reduced + 3-oxotetradecanoyl-[acyl-carrier protein]  (cytosol)
   Genes: Fasn

746. (3R)-3-Hydroxydodecanoyl-[Acyl-Carrier-Protein]:NADP+ Oxidoreductase Fatty Acid Biosynthesis
   nicotinamide adenine dinucleotide phosphate + (r)-3-hydroxydodecanoyl-[acyl-carrier protein] -> proton + nicotinamide adenine dinucleotide phosphate - reduced + 3-oxododecanoyl-[acyl-carrier protein]  (cytosol)
   Genes: Fasn

747. Fatty Acyl Coenzyme A Synthase (N-C10:0CoA), EC 2.3.1.86
   3 proton + 2 nicotinamide adenine dinucleotide phosphate - reduced + octenoyl coenzyme a + malonyl coa c24h33n7o19p3s -> h2o + co2 + 2 nicotinamide adenine dinucleotide phosphate + coenzyme a + decanoyl-coa (n-c10:0coa)  (cytosol)
   Genes: Fasn or ((Fasn and LOC100763438) and Elovl5 and Elovl2)

748. acyl-CoA thioesterase (C10:0)
   h2o + decanoyl-coa (n-c10:0coa) -> proton + coenzyme a + decanoate (n-c10:0)  (cytosol)
   Genes: Acot7 or Acot13 or Them4

749. fatty-acid--CoA ligase (n-C10:0)
   atp c10h12n5o13p3 + coenzyme a + decanoate (n-c10:0) -> amp c10h12n5o7p + diphosphate + decanoyl-coa (n-c10:0coa)  (cytosol)
   Genes: Acsl1 or Acsl3

750. Fatty-Acyl Coenzyme A Synthase (N-C12:0CoA), EC 2.3.1.86
   3 proton + 2 nicotinamide adenine dinucleotide phosphate - reduced + malonyl coa c24h33n7o19p3s + decanoyl-coa (n-c10:0coa) -> h2o + co2 + 2 nicotinamide adenine dinucleotide phosphate + coenzyme a + dodecanoyl-coa (n-c12:0coa)  (cytosol)
   Genes: Fasn or ((Fasn and LOC100763438) and Elovl5 and Elovl2)

751. Fatty Acyl Coenzyme A Synthase (N-C8:0CoA), Lumped Reaction, EC 2.3.1.86
   9 proton + 6 nicotinamide adenine dinucleotide phosphate - reduced + acetyl-coa + 3 malonyl coa c24h33n7o19p3s -> 3 h2o + 3 co2 + 6 nicotinamide adenine dinucleotide phosphate + 3 coenzyme a + octenoyl coenzyme a  (cytosol)
   Genes: Fasn

752. acyl-CoA thioesterase (C8:0)
   h2o + octenoyl coenzyme a -> proton + coenzyme a + octanoate (n-c8:0)  (cytosol)
   Genes: Acot7 or Acot13

753. fatty-acid--CoA ligase (octanoate)
   atp c10h12n5o13p3 + coenzyme a + octanoate (n-c8:0) -> amp c10h12n5o7p + diphosphate + octenoyl coenzyme a  (cytosol)
   Genes: LOC100767739 or LOC100767354 or Acsm3 or Acsf2

754. GapFill-R03778
   acetyl-coa + octenoyl coenzyme a <-> coenzyme a + 3-oxodecanoyl-coa  (cytosol)
   Genes: Hadhb or Scp2

755. GapFill-R04743
   nicotinamide adenine dinucleotide + (s)-3-hydroxydecanoyl-coa <-> proton + nicotinamide adenine dinucleotide - reduced + 3-oxodecanoyl-coa  (cytosol)
   Genes: Ehhadh or Hadha or Hadh

756. Very-Long-Chain 3-Oxoacyl Coenzyme A Synthase
   proton + nervonyl coenzyme a + malonyl coa c24h33n7o19p3s -> co2 + coenzyme a + 3-oxo-hexacosenoyl coenzyme a  (cytosol)
   Genes: Elovl5 or Elovl1 or Elovl4 or Elovl3 or Elovl7 or LOC100763438 or Elovl2

757. Very-Long-Chain 3-Oxoacyl Coenzyme A Reductase
   proton + nicotinamide adenine dinucleotide phosphate - reduced + 3-oxo-hexacosenoyl coenzyme a -> nicotinamide adenine dinucleotide phosphate + 3(s)-hydroxy-hexacosenoyl coenzyme a  (cytosol)
   Genes: Hsd17b12

758. Very-Long-Chain (3R)-3-Hydroxyacyl Coenzyme A Dehydratase
   3(s)-hydroxy-hexacosenoyl coenzyme a -> h2o + trans,cis-2,17-hexacosadienoyl coenzyme a  (cytosol)
   Genes: Hacd3 or Higd2a or Hacd1 or Hacd4 or Hacd2

759. Very-Long-Chain Enoyl Coenzyme A Reductase
   proton + nicotinamide adenine dinucleotide phosphate - reduced + trans,cis-2,17-hexacosadienoyl coenzyme a -> nicotinamide adenine dinucleotide phosphate + 17z-hexacosenoyl coenzyme a  (cytosol)
   Genes: Tecr or Tecrl

760. Long-Chain-Fatty-Acid Coenzyme A Ligase
   atp c10h12n5o13p3 + coenzyme a + 17z-hexacosenoic acid <-> amp c10h12n5o7p + diphosphate + 17z-hexacosenoyl coenzyme a  (cytosol)
   Genes: Acsl4 or Acsbg1 or Acsl3 or Acsbg2 or Slc27a2 or Acsl1 or Acsl6 or Acsl5

761. Palmitoyl Coenzyme A Hydrolase
   h2o + 17z-hexacosenoyl coenzyme a -> proton + coenzyme a + 17z-hexacosenoic acid  (cytosol)
   Genes: LOC100753222 or LOC100753824 or Acot7 or Baat or LOC100756541 or Them5 or Them4 or LOC100772859 or LOC100773433 or LOC118238884

762. Very-Long-Chain 3-Oxoacyl Coenzyme A Synthase
   proton + malonyl coa c24h33n7o19p3s + 6Z,9Z-octadecadienoyl-CoA -> co2 + coenzyme a + 3-oxo-eicosadienoyl coenzyme a  (cytosol)
   Genes: Elovl5 or Elovl1 or Elovl4 or Elovl3 or Elovl7 or LOC100763438 or Elovl2

763. Very-Long-Chain 3-Oxoacyl Coenzyme A Reductase
   proton + nicotinamide adenine dinucleotide phosphate - reduced + 3-oxo-eicosadienoyl coenzyme a -> nicotinamide adenine dinucleotide phosphate + 3(s)-hydroxy-3-oxo-eicosadienoyl coenzyme a  (cytosol)
   Genes: Hsd17b12

764. Very-Long-Chain (3R)-3-Hydroxyacyl Coenzyme A Dehydratase
   3(s)-hydroxy-3-oxo-eicosadienoyl coenzyme a -> h2o + trans,cis-2,8,11-eicosatrienoyl coenzyme a  (cytosol)
   Genes: Hacd3 or Higd2a or Hacd1 or Hacd4 or Hacd2

765. Very-Long-Chain Enoyl Coenzyme A Reductase
   proton + nicotinamide adenine dinucleotide phosphate - reduced + trans,cis-2,8,11-eicosatrienoyl coenzyme a -> nicotinamide adenine dinucleotide phosphate + 8z,11z-eicosadienoyl coenzyme a  (cytosol)
   Genes: Tecr or Tecrl

766. Long-Chain-Fatty-Acid Coenzyme A Ligase
   atp c10h12n5o13p3 + coenzyme a + 8z,11z-eicosadienoic acid <-> amp c10h12n5o7p + diphosphate + 8z,11z-eicosadienoyl coenzyme a  (cytosol)
   Genes: Acsl4 or Acsbg1 or Acsl3 or Acsbg2 or Slc27a2 or Acsl1 or Acsl6 or Acsl5

767. Palmitoyl Coenzyme A Hydrolase
   h2o + 8z,11z-eicosadienoyl coenzyme a -> proton + coenzyme a + 8z,11z-eicosadienoic acid  (cytosol)
   Genes: LOC100753222 or LOC100753824 or Acot7 or Baat or LOC100756541 or Them5 or Them4 or LOC100772859 or LOC100773433 or LOC118238884

768. HMR 2365
   proton + o2 + nicotinamide adenine dinucleotide phosphate - reduced + 8z,11z-eicosadienoyl coenzyme a -> 2 h2o + nicotinamide adenine dinucleotide phosphate + 5z,8z,11z-eicosatrienoyl coenzyme a  (cytosol)
   Genes: Fads2 or Fads1 or Fads3

769. Long-Chain-Fatty-Acid Coenzyme A Ligase
   atp c10h12n5o13p3 + coenzyme a + 5z,8z,11z-eicosatrienoic acid <-> amp c10h12n5o7p + proton + diphosphate + 5z,8z,11z-eicosatrienoyl coenzyme a  (cytosol)
   Genes: Acsl4 or Acsbg1 or Acsl3 or Acsbg2 or Slc27a2 or Acsl1 or Acsl6 or Acsl5

770. Palmitoyl Coenzyme A Hydrolase
   h2o + 5z,8z,11z-eicosatrienoyl coenzyme a -> coenzyme a + 5z,8z,11z-eicosatrienoic acid  (cytosol)
   Genes: LOC100753222 or LOC100753824 or Acot7 or Baat or LOC100756541 or Them5 or Them4 or LOC100772859 or LOC100773433 or LOC118238884

771. Very-Long-Chain 3-Oxoacyl Coenzyme A Synthase
   proton + malonyl coa c24h33n7o19p3s + cis,cis-11,14-eicosadienoyl-coa -> co2 + coenzyme a + 3-oxodocasa-cis,cis-13,16-dienoyl coenzyme a  (cytosol)
   Genes: Elovl5 or Elovl1 or Elovl4 or Elovl3 or Elovl7 or LOC100763438 or Elovl2

772. Very-Long-Chain 3-Oxoacyl Coenzyme A Reductase
   proton + nicotinamide adenine dinucleotide phosphate - reduced + 3-oxodocasa-cis,cis-13,16-dienoyl coenzyme a -> nicotinamide adenine dinucleotide phosphate + (3s)-hydroxy-docasa-cis,cis-13,16-dienoyl coenzyme a  (cytosol)
   Genes: Hsd17b12

773. Very-Long-Chain (3R)-3-Hydroxyacyl Coenzyme A Dehydratase
   (3s)-hydroxy-docasa-cis,cis-13,16-dienoyl coenzyme a -> h2o + trans,cis,cis-2,13,16-docasatrienoyl coenzyme a  (cytosol)
   Genes: Hacd3 or Higd2a or Hacd1 or Hacd4 or Hacd2

774. Very-Long-Chain Enoyl Coenzyme A Reductase
   proton + nicotinamide adenine dinucleotide phosphate - reduced + trans,cis,cis-2,13,16-docasatrienoyl coenzyme a -> nicotinamide adenine dinucleotide phosphate + 13z,16z-docosadienoyl coenzyme a  (cytosol)
   Genes: Tecr or Tecrl

775. Long-Chain-Fatty-Acid Coenzyme A Ligase
   atp c10h12n5o13p3 + coenzyme a + 13z,16z-docosadienoic acid <-> amp c10h12n5o7p + diphosphate + 13z,16z-docosadienoyl coenzyme a  (cytosol)
   Genes: Acsl4 or Acsbg1 or Acsl3 or Acsbg2 or Slc27a2 or Acsl1 or Acsl6 or Acsl5

776. Palmitoyl Coenzyme A Hydrolase
   h2o + 13z,16z-docosadienoyl coenzyme a -> proton + coenzyme a + 13z,16z-docosadienoic acid  (cytosol)
   Genes: LOC100753222 or LOC100753824 or Acot7 or Baat or LOC100756541 or Them5 or Them4 or LOC100772859 or LOC100773433 or LOC118238884

777. b-ketoacyl synthetase (palmitate, n-C16:0), EC 2.3.1.41, 2.3.1.85
   20 proton + 14 nicotinamide adenine dinucleotide phosphate - reduced + acetyl-coa + 7 malonyl coa c24h33n7o19p3s -> 6 h2o + 7 co2 + 14 nicotinamide adenine dinucleotide phosphate + 8 coenzyme a + hexadecanoate (n-c16:0)  (cytosol)
   Genes: Fasn or (Fasn and LOC100763438) or Elovl5 or Elovl2

778. RE3103
   proton + gamma-linolenoyl-coa + malonyl coa c24h33n7o19p3s -> co2 + coenzyme a + 3-oxo-dihomo-gama-linolenoyl-coa  (cytosol)
   Genes: Elovl4 or LOC100763438 or Elovl5 or Elovl2

779. RE3161
   proton + linoleic coenzyme a + malonyl coa c24h33n7o19p3s -> co2 + coenzyme a + 3-oxoeicosa-cis,cis-11,14-dienoyl-coa  (cytosol)
   Genes: Elovl4 or LOC100763438 or Elovl5 or Elovl2

780. RE3162
   proton + nicotinamide adenine dinucleotide phosphate - reduced + 3-oxoeicosa-cis,cis-11,14-dienoyl-coa <-> nicotinamide adenine dinucleotide phosphate + (3s)-hydroxy-eicosa-cis,cis-11,14-dienoyl coenzyme a  (cytosol)

781. RE3163
   (3s)-hydroxy-eicosa-cis,cis-11,14-dienoyl coenzyme a <-> h2o + trans,cis,cis-2,11,14-eicosatrienoyl-coa  (cytosol)

782. Hydrolysis of Trans, Cis, Cis-2, 11, 14-Eicosatrienoyl Coenzyme A to Trans, Cis, Cis-2, 11, 14-Eicosatrienoic Acid
   h2o + trans,cis,cis-2,11,14-eicosatrienoyl-coa -> proton + coenzyme a + trans,cis,cis-2,11,14-eicosatrienoic acid  (cytosol)
   Genes: LOC100753824 or Acot7 or Acot11 or Acot13

783. RE3165
   proton + dihomo-gamma-linolenyl coenzyme a + malonyl coa c24h33n7o19p3s -> co2 + coenzyme a + 3-oxo-docosa-cis,cis,cis-10,13,16-trienoyl-coa  (cytosol)
   Genes: Elovl4 or LOC100763438 or Elovl5 or Elovl2

784. RE3166
   proton + nicotinamide adenine dinucleotide phosphate - reduced + 3-oxo-docosa-cis,cis,cis-10,13,16-trienoyl-coa <-> nicotinamide adenine dinucleotide phosphate + 3(s)-hydroxy-10,13,16-all-cis-docosatrienoyl-coa  (cytosol)

785. RE3167
   3(s)-hydroxy-10,13,16-all-cis-docosatrienoyl-coa <-> h2o + trans,cis,cis,cis-2,10,13,16-docosatetraenoyl-coa  (cytosol)

786. RE3168
   proton + nicotinamide adenine dinucleotide phosphate - reduced + trans,cis,cis,cis-2,10,13,16-docosatetraenoyl-coa <-> nicotinamide adenine dinucleotide phosphate + cis,cis,cis-10,13,16-docosatrienoyl-coa  (cytosol)

787. Long-Chain-Fatty-Acid Coenzyme A Ligase
   atp c10h12n5o13p3 + coenzyme a + 10z,13z,16z-docosatriynoic acid <-> amp c10h12n5o7p + diphosphate + cis,cis,cis-10,13,16-docosatrienoyl-coa  (cytosol)
   Genes: Acsl4 or Acsbg1 or Acsl3 or Acsbg2 or Slc27a2 or Acsl1 or Acsl6 or Acsl5

788. Palmitoyl Coenzyme A Hydrolase
   h2o + cis,cis,cis-10,13,16-docosatrienoyl-coa -> proton + coenzyme a + 10z,13z,16z-docosatriynoic acid  (cytosol)
   Genes: LOC100753222 or LOC100753824 or Acot7 or Baat or LOC100756541 or Them5 or Them4 or LOC100772859 or LOC100773433 or LOC118238884

789. RE3224
   proton + octadecenoyl-coa (n-c18:1coa) + malonyl coa c24h33n7o19p3s -> co2 + coenzyme a + (11Z)-3-oxoicosa-11-enoyl-CoA  (cytosol)
   Genes: Elovl4 or LOC100763438 or Elovl5 or Elovl2

790. RE3227
   proton + nicotinamide adenine dinucleotide phosphate - reduced + (11Z)-3-oxoicosa-11-enoyl-CoA <-> nicotinamide adenine dinucleotide phosphate + 3(s)-hydroxy-11-cis-eicosenoyl-coa  (cytosol)

791. RE3228
   3(s)-hydroxy-11-cis-eicosenoyl-coa <-> h2o + trans,cis-2,11-eicosadienoyl-coa  (cytosol)

792. RE3229
   proton + nicotinamide adenine dinucleotide phosphate - reduced + trans,cis-2,11-eicosadienoyl-coa <-> nicotinamide adenine dinucleotide phosphate + 11-cis-eicosenoyl-coa  (cytosol)

793. Long-Chain-Fatty-Acid Coenzyme A Ligase
   atp c10h12n5o13p3 + coenzyme a + 11-cis-eicosenoate <-> amp c10h12n5o7p + diphosphate + 11-cis-eicosenoyl-coa  (cytosol)
   Genes: Acsl4 or Acsbg1 or Acsl3 or Acsbg2 or Slc27a2 or Acsl1 or Acsl6 or Acsl5

794. RE3225
   proton + malonyl coa c24h33n7o19p3s + 11-cis-eicosenoyl-coa -> co2 + coenzyme a + 3-oxo-13cis-docosenoyl-coa  (cytosol)
   Genes: Elovl4 or LOC100763438 or Elovl5 or Elovl2

795. RE3230
   proton + nicotinamide adenine dinucleotide phosphate - reduced + 3-oxo-13cis-docosenoyl-coa <-> nicotinamide adenine dinucleotide phosphate + 3(s)-hydroxy-13cis-docosenoyl-coa  (cytosol)